# Cardiolipin Biosynthesis CL(12:0/a-13:0/i-14:0/i-17:0) (SMP0618837)

Organism: Rattus norvegicus
Category: Metabolite Pathway / Metabolic
Propagated by homology from SMP0191963

## Summary
Cardiolipin (CL) is an important component of the inner mitochondrial membrane where it constitutes about 20% of the total lipid composition. It is essential for the optimal function of numerous enzymes that are involved in mitochondrial energy metabolism (Wikipedia). Cardiolipin biosynthesis occurs mainly in the mitochondria, but there also exists an alternative synthesis route for CDP-diacylglycerol that takes place in the endoplasmic reticulum. This second route may supplement this pathway. All membrane-localized enzymes are coloured dark green in the image. First, dihydroxyacetone phosphate (or glycerone phosphate) from glycolysis is used by the cytosolic enzyme glycerol-3-phosphate dehydrogenase [NAD(+)] to synthesize sn-glycerol 3-phosphate. Second, the mitochondrial outer membrane enzyme glycerol-3-phosphate acyltransferase esterifies an acyl-group to the sn-1 position of sn-glycerol 3-phosphate to form 1-acyl-sn-glycerol 3-phosphate (lysophosphatidic acid or LPA). Third, the enzyme 1-acyl-sn-glycerol-3-phosphate acyltransferase converts LPA into phosphatidic acid (PA or 1,2-diacyl-sn-glycerol 3-phosphate) by esterifying an acyl-group to the sn-2 position of the glycerol backbone. PA is then transferred to the inner mitochondrial membrane to continue cardiolipin synthesis. Fourth, magnesium-dependent phosphatidate cytidylyltransferase catalyzes the conversion of PA into CDP-diacylglycerol. Fifth, CDP-diacylglycerol--glycerol-3-phosphate 3-phosphatidyltransferase synthesizes phosphatidylglycerophosphate (PGP). Sixth, phosphatidylglycerophosphatase and protein-tyrosine phosphatase dephosphorylates PGP to form phosphatidylglycerol (PG). Last, cardiolipin synthase catalyzes the synthesis of cardiolipin by transferring a phosphatidyl group from a second CDP-diacylglycerol to PG. It requires a divalent metal cation cofactor.

## References
PMID 15057822